One subsystem of AGORA2 Escherichia coli MS 85 1, a genome-scale metabolic model of Escherichia coli MS 85 1, version 2.01: 203 reactions and 70 genes (part 1 of 2).

reaction | equation | compartment | EC | gene rule | PMID
CDPcholine:1-alkenyl-2-acylglycerol cholinephosphotransferase | 1-Alkenyl-2-acylglycerol + CDPcholine <-> Choline plasmalogen + CMP + proton | cytosol | - | WP_001324074.1 | -
Acetyl-CoA:1-alkyl-sn-glycero-3-phosphate 2-O-acetyltransferase | 1-alkyl-sn-glycerol 3-phosphate(1-) + Acetyl-CoA + proton <-> 2-Acetyl-1-alkyl-sn-glycero-3-phosphate + Coenzyme A | cytosol | - | WP_000989414.1 or HMPREF9350_RS22595 | -
14-methyl-hexa-decanoyl-ACP[acyl-carrier-protein] transferase | 14-methyl-hexa-decanoyl-ACP + Coenzyme A <-> acyl carrier protein + fa12coa,Anteiso-C17:0 CoA Anteisoheptadecanoyl-CoA | cytosol | 2.3.1.180 | HMPREF9350_RS06925 | -
2-methylbutanoyl-CoA[acyl-carrier-protein] transferase | 2-methylbutanoyl-CoA(4-) + acyl carrier protein <-> 2-methylbutanoyl-ACP,2-methylbutyryl-ACP + Coenzyme A | cytosol | 2.3.1.180 | HMPREF9350_RS06925 | -
12-methyl-tetra-decanoyl-ACP[acyl-carrier-protein] transferase | 12-methyl-tetra-decanoyl-ACP + Coenzyme A <-> acyl carrier protein + fa4coa,Anteiso-C15:0 CoA Anteisopentadecanoyl-CoA | cytosol | 2.3.1.180 | HMPREF9350_RS06925 | -
2-methylpropionyl-CoA[acyl-carrier-protein] transferase | acyl carrier protein + isobutyryl-CoA(4-) <-> 2-methylpropionyl-ACP,isobutyryl-ACP + Coenzyme A | cytosol | 2.3.1.180 | HMPREF9350_RS06925 | -
14-methyl-pentadecanoyl-ACP[acyl-carrier-protein] transferase | 14-methyl-pentadecanoyl-ACP + Coenzyme A <-> acyl carrier protein + fa6coa,Iso-C16:0 CoA Isohexadecanoyl-CoA | cytosol | 2.3.1.180 | HMPREF9350_RS06925 | -
15-methyl-hexa-decanoyl-ACP[acyl-carrier-protein] transferase | 15-methyl-hexa-decanoyl-ACP + Coenzyme A <-> acyl carrier protein + fa11coa, Iso-C17:0 CoA Isoheptadecanoyl-CoA | cytosol | 2.3.1.180 | HMPREF9350_RS06925 | -
13-methyl-tetra-decanoyl-ACP[acyl-carrier-protein] transferase | 13-methyl-tetra-decanoyl-ACP + Coenzyme A <-> acyl carrier protein + fa3coa,Iso-C15:0 CoA Isopentadecanoyl-CoA | cytosol | 2.3.1.180 | HMPREF9350_RS06925 | -
12-methyl-tridecanoyl-ACP[acyl-carrier-protein] transferase | 12-methyl-tridecanoyl-ACP + Coenzyme A <-> acyl carrier protein + fa1coa,Iso-C14:0 CoA Isotetradecanoyl-CoA | cytosol | 2.3.1.180 | HMPREF9350_RS06925 | -
3-methylbutanoyl-CoA[acyl-carrier-protein] transferase | acyl carrier protein + Isovaleryl-CoA <-> 3-methylbutanoyl-ACP,isovaleryl-ACP + Coenzyme A | cytosol | 2.3.1.180 | HMPREF9350_RS06925 | -
hexadecanoyl-ACP[acyl-carrier-protein] transferase | Coenzyme A + Palmitoyl-ACP (n-C16:0ACP) <-> acyl carrier protein + Palmitoyl-CoA (n-C16:0CoA) | cytosol | 2.3.1.180 | HMPREF9350_RS06925 | -
stearyl-ACP[acyl-carrier-protein] transferase | Coenzyme A + Octadecanoyl-ACP (n-C18:0ACP) <-> acyl carrier protein + Stearoyl-CoA (n-C18:0CoA) | cytosol | 2.3.1.180 | HMPREF9350_RS06925 | -
tetradecanoyl-ACP[acyl-carrier-protein] transferase | Coenzyme A + Myristoyl-ACP (n-C14:0ACP) <-> acyl carrier protein + Tetradecanoyl-CoA (n-C14:0CoA) | cytosol | 2.3.1.180 | HMPREF9350_RS06925 | -
myristoyl-1-acylglycerol-3-phosphate O-acyltransferase | 1-tetradecanoyl-sn-glycerol 3-phosphate + Tetradecanoyl-CoA (n-C14:0CoA) -> Coenzyme A + 1,2-ditetradecanoyl-sn-glycerol 3-phosphate | cytosol | 2.3.1.51 | WP_001162830.1 or WP_000965712.1 or HMPREF9350_RS21615 | -
CDP-diacylglycerol synthetase (n-C14:0) | CTP + proton + 1,2-ditetradecanoyl-sn-glycerol 3-phosphate -> CDP-1,2-ditetradecanoylglycerol + Diphosphate | cytosol | 2.7.7.41 | HMPREF9350_RS11735 or HMPREF9350_RS05850 or WP_000922446.1 | -
CDP-Diacylglycerol pyrophostatase (n-C14:0) | CDP-1,2-ditetradecanoylglycerol + Water -> CMP + 2 proton + 1,2-ditetradecanoyl-sn-glycerol 3-phosphate | cytosol | 3.6.1.26 | HMPREF9350_RS08750 | -
Phosphatidylglycerol synthase (n-C14:0) | CDP-1,2-ditetradecanoylglycerol + Glycerol 3-phosphate -> CMP + proton + Phosphatidylglycerophosphate (ditetradecanoyl, n-C14:0) | cytosol | 2.7.8.5 | HMPREF9350_RS23470 or WP_001160187.1 or HMPREF9350_RS05845 | -
phosphatidylglycerol phosphate phosphatase (n-C14:0) | Water + Phosphatidylglycerophosphate (ditetradecanoyl, n-C14:0) -> Phosphatidylglycerol (ditetradecanoyl, n-C14:0) + hydrogenphosphate | cytosol | 3.1.3.27 | WP_000154044.1 or HMPREF9350_RS17555 | -
myristoyl-cardiolipin synthase | 2 Phosphatidylglycerol (ditetradecanoyl, n-C14:0) <-> cardiolipin (tetratetradecanoyl, n-C14:0) + Glycerol | cytosol | 2.7.8.- | HMPREF9350_RS25080 or HMPREF9350_RS11535 | -
palmitoyl-cardiolipin synthase | 2 Phosphatidylglycerol (dihexadecanoyl, n-C16:0) <-> cardiolipin (tetrahexadecanoyl, n-C16:0) + Glycerol | cytosol | 2.7.8.- | HMPREF9350_RS11535 or HMPREF9350_RS25080 | -
stearoyl-cardiolipin synthase | 2 Phosphatidylglycerol (dioctadecanoyl, n-C18:0) <-> cardiolipin (tetraoctadecanoyl, n-C18:0) + Glycerol | cytosol | 2.7.8.- | HMPREF9350_RS25080 or HMPREF9350_RS11535 | -
anteisopentadecanoyl-cardiolipin synthase | 2 Phosphatidylglycerol (12-methyl-tetradecanoyl, anteiso-C15) <-> cardiolipin (12-methyl-tetradecanoyl, anteiso-C15) + Glycerol | cytosol | 2.7.8.- | HMPREF9350_RS11535 or HMPREF9350_RS25080 | -
anteisoheptadecanoyl-cardiolipin synthase | 2 Phosphatidylglycerol (14-methyl-hexadecanoyl, anteiso-C17) <-> cardiolipin (14-methyl-hexadecanoyl, anteiso-C17) + Glycerol | cytosol | 2.7.8.- | HMPREF9350_RS25080 or HMPREF9350_RS11535 | -
isotetradecanoyl-cardiolipin synthase | 2 Phosphatidylglycerol (12-methyltridecanoyl, iso-C14) <-> cardiolipin (12-methyl-tridecanoyl, iso-C14) + Glycerol | cytosol | 2.7.8.- | HMPREF9350_RS11535 or HMPREF9350_RS25080 | -
isopentadecanoyl-cardiolipin synthase | 2 Phosphatidylglycerol (13-methyltetradecanoyl, iso-C15) <-> cardiolipin (13-methyl-tetradecanoyl, iso-C15) + Glycerol | cytosol | 2.7.8.- | HMPREF9350_RS25080 or HMPREF9350_RS11535 | -
isohexadecanoyl-cardiolipin synthase | 2 Phosphatidylglycerol (14-methylpentadecanoyl, iso-C16) <-> cardiolipin (14-methyl-pentadecanoyl, iso-C16) + Glycerol | cytosol | 2.7.8.- | HMPREF9350_RS25080 or HMPREF9350_RS11535 | -
isoheptadecanoyl-cardiolipin synthase | 2 Phosphatidylglycerol (15-methyl-hexadecanoyl, iso-C17) <-> cardiolipin (15-methyl-hexadecanoyl, iso-C17) + Glycerol | cytosol | 2.7.8.- | HMPREF9350_RS25080 or HMPREF9350_RS11535 | -
Glycerol dehydrogenase | Glycerol + Nicotinamide adenine dinucleotide -> glycerone + proton + Nicotinamide adenine dinucleotide - reduced | cytosol | 1.1.1.6 | (HMPREF9350_RS05945 or WP_000374004.1 or HMPREF9350_RS12300) or (HMPREF9350_RS05945 or WP_000374004.1 or HMPREF9350_RS12300) | -
Glycerol Kinase | ATP + Glycerol -> ADP + Glycerol 3-phosphate + proton | cytosol | 2.7.1.30 | HMPREF9350_RS08710 or WP_000136788.1 | -
glycerol-3-phosphate acyltransferase (C12:0) | Dodecanoyl-ACP (n-C12:0ACP) + Glycerol 3-phosphate -> 1-acyl-sn-glycerol 3-phosphate(2-) + acyl carrier protein | cytosol | 2.3.1.15 | (HMPREF9350_RS10860 or WP_001272796.1) or (HMPREF9350_RS06935 and HMPREF9350_RS21380) | -
1-tetradecanoyl-sn-glycerol 3-phosphate O-acyltransferase (n-C12:0) | 1-acyl-sn-glycerol 3-phosphate(2-) + Dodecanoyl-ACP (n-C12:0ACP) -> acyl carrier protein + 1,2-didodecanoyl-sn-glycerol 3-phosphate | cytosol | 2.3.1.51 | WP_001162830.1 or WP_000965712.1 or HMPREF9350_RS21615 | -
CDP-diacylglycerol synthetase (n-C12:0) | CTP + proton + 1,2-didodecanoyl-sn-glycerol 3-phosphate -> CDP-1,2-didodecanoylglycerol + Diphosphate | cytosol | 2.7.7.41 | HMPREF9350_RS05850 or HMPREF9350_RS11735 or WP_000922446.1 | -
CDP-Diacylglycerol pyrophostatase (n-C12:0) | CDP-1,2-didodecanoylglycerol + Water -> CMP + 2 proton + 1,2-didodecanoyl-sn-glycerol 3-phosphate | cytosol | 3.6.1.26 | HMPREF9350_RS08750 | -
Phosphatidylglycerol synthase (n-C12:0) | CDP-1,2-didodecanoylglycerol + Glycerol 3-phosphate -> CMP + proton + Phosphatidylglycerophosphate (didodecanoyl, n-C12:0) | cytosol | 2.7.8.5 | HMPREF9350_RS05845 or WP_001160187.1 or HMPREF9350_RS23470 | -
phosphatidylglycerol phosphate phosphatase (n-C14:0) | Water + Phosphatidylglycerophosphate (didodecanoyl, n-C12:0) -> Phosphatidylglycerol (didodecanoyl, n-C12:0) + hydrogenphosphate | cytosol | 3.1.3.27 | WP_000154044.1 or HMPREF9350_RS17555 | -
Phosphatidylserine syntase (n-C12:0) | CDP-1,2-didodecanoylglycerol + L-serine -> CMP + proton + phosphatidylserine (didodecanoyl, n-C12:0) | cytosol | 2.7.8.8 | HMPREF9350_RS18115 | -
Phosphatidylserine decarboxylase (n-C12:0) | proton + phosphatidylserine (didodecanoyl, n-C12:0) -> Carbon dioxide + phosphatidylethanolamine (didodecanoyl, n-C12:0) | cytosol | 4.1.1.65 | HMPREF9350_RS14760 | -
Lysophospholipase L1 (2-acylglycerophosphotidate, n-C12:0) | 1-acyl-sn-glycerol 3-phosphate(2-) + Water -> laurate + Glycerol 3-phosphate + proton | cytosol | 3.1.1.5 | HMPREF9350_RS08345 or WP_000487654.1 | -
glycerol-3-phosphate acyltransferase (C14:0) | Glycerol 3-phosphate + Myristoyl-ACP (n-C14:0ACP) -> 1-tetradecanoyl-sn-glycerol 3-phosphate + acyl carrier protein | cytosol | 2.3.1.15 | (WP_001272796.1 or HMPREF9350_RS10860) or (HMPREF9350_RS21380 and HMPREF9350_RS06935) | -
1-tetradecanoyl-sn-glycerol 3-phosphate O-acyltransferase (n-C14:0) | 1-tetradecanoyl-sn-glycerol 3-phosphate + Myristoyl-ACP (n-C14:0ACP) -> acyl carrier protein + 1,2-ditetradecanoyl-sn-glycerol 3-phosphate | cytosol | 2.3.1.51 | HMPREF9350_RS21615 or WP_000965712.1 or WP_001162830.1 | -
Lysophospholipase L1 (2-acylglycerophosphotidate, n-C14:0) | 1-tetradecanoyl-sn-glycerol 3-phosphate + Water -> Glycerol 3-phosphate + proton + tetradecanoate (n-C14:0) | cytosol | 3.1.1.5 | HMPREF9350_RS08345 or WP_000487654.1 | -
glycerol-3-phosphate acyltransferase (C14:1) | Glycerol 3-phosphate + cis-tetradec-7-enoyl-[acyl-carrier protein] (n-C14:1) -> 1-tetradec-7-enoyl-sn-glycerol 3-phosphate + acyl carrier protein | cytosol | 2.3.1.15 | (WP_001272796.1 or HMPREF9350_RS10860) or (HMPREF9350_RS06935 and HMPREF9350_RS21380) | -
1-tetradec-7-enoyl-sn-glycerol 3-phosphate O-acyltransferase (n-C14:1) | 1-tetradec-7-enoyl-sn-glycerol 3-phosphate + cis-tetradec-7-enoyl-[acyl-carrier protein] (n-C14:1) -> acyl carrier protein + 1,2-ditetradec-7-enoyl-sn-glycerol 3-phosphate | cytosol | 2.3.1.51 | HMPREF9350_RS21615 or WP_000965712.1 or WP_001162830.1 | -
CDP-diacylglycerol synthetase (n-C14:1) | CTP + proton + 1,2-ditetradec-7-enoyl-sn-glycerol 3-phosphate -> CDP-1,2-ditetradec-7-enoylglycerol + Diphosphate | cytosol | 2.7.7.41 | HMPREF9350_RS05850 or HMPREF9350_RS11735 or WP_000922446.1 | -
CDP-Diacylglycerol pyrophostatase (n-C14:1) | CDP-1,2-ditetradec-7-enoylglycerol + Water -> CMP + 2 proton + 1,2-ditetradec-7-enoyl-sn-glycerol 3-phosphate | cytosol | 3.6.1.26 | HMPREF9350_RS08750 | -
Phosphatidylglycerol synthase (n-C14:1) | CDP-1,2-ditetradec-7-enoylglycerol + Glycerol 3-phosphate -> CMP + proton + Phosphatidylglycerophosphate (ditetradec-7-enoyl, n-C14:1) | cytosol | 2.7.8.5 | HMPREF9350_RS05845 or WP_001160187.1 or HMPREF9350_RS23470 | -
phosphatidylglycerol phosphate phosphatase (n-C14:1) | Water + Phosphatidylglycerophosphate (ditetradec-7-enoyl, n-C14:1) -> Phosphatidylglycerol (ditetradec-7-enoyl, n-C14:1) + hydrogenphosphate | cytosol | 3.1.3.27 | WP_000154044.1 or HMPREF9350_RS17555 | -
Phosphatidylserine syntase (n-C14:1) | CDP-1,2-ditetradec-7-enoylglycerol + L-serine -> CMP + proton + phosphatidylserine (ditetradec-7-enoyl, n-C14:1) | cytosol | 2.7.8.8 | HMPREF9350_RS18115 | -
Phosphatidylserine decarboxylase (n-C14:1) | proton + phosphatidylserine (ditetradec-7-enoyl, n-C14:1) -> Carbon dioxide + phosphatidylethanolamine (ditetradec-7-enoyl, n-C14:1) | cytosol | 4.1.1.65 | HMPREF9350_RS14760 | -
Lysophospholipase L1 (2-acylglycerophosphotidate, n-C14:1) | 1-tetradec-7-enoyl-sn-glycerol 3-phosphate + Water -> Glycerol 3-phosphate + proton + tetradecenoate (n-C14:1) | cytosol | 3.1.1.5 | WP_000487654.1 or HMPREF9350_RS08345 | -
glycerol-3-phosphate acyltransferase (C16:0) | Glycerol 3-phosphate + Palmitoyl-ACP (n-C16:0ACP) -> 1-hexadecanoyl-sn-glycerol 3-phosphate + acyl carrier protein | cytosol | 2.3.1.15 | (WP_001272796.1 or HMPREF9350_RS10860) or (HMPREF9350_RS06935 and HMPREF9350_RS21380) | -
palmitoyl-1-acylglycerol-3-phosphate O-acyltransferase | 1-hexadecanoyl-sn-glycerol 3-phosphate + Palmitoyl-CoA (n-C16:0CoA) -> Coenzyme A + 1,2-dihexadecanoyl-sn-glycerol 3-phosphate | cytosol | 2.3.1.51 | WP_001162830.1 or WP_000965712.1 or HMPREF9350_RS21615 | -
CDP-diacylglycerol synthetase (n-C16:0) | CTP + proton + 1,2-dihexadecanoyl-sn-glycerol 3-phosphate -> CDP-1,2-dihexadecanoylglycerol + Diphosphate | cytosol | 2.7.7.41 | HMPREF9350_RS05850 or HMPREF9350_RS11735 or WP_000922446.1 | -
CDP-Diacylglycerol pyrophostatase (n-C16:0) | CDP-1,2-dihexadecanoylglycerol + Water -> CMP + 2 proton + 1,2-dihexadecanoyl-sn-glycerol 3-phosphate | cytosol | 3.6.1.26 | HMPREF9350_RS08750 | -
Phosphatidylglycerol synthase (n-C16:0) | CDP-1,2-dihexadecanoylglycerol + Glycerol 3-phosphate -> CMP + proton + Phosphatidylglycerophosphate (dihexadecanoyl, n-C16:0) | cytosol | 2.7.8.5 | HMPREF9350_RS23470 or WP_001160187.1 or HMPREF9350_RS05845 | -
phosphatidylglycerol phosphate phosphatase (n-C16:0) | Water + Phosphatidylglycerophosphate (dihexadecanoyl, n-C16:0) -> Phosphatidylglycerol (dihexadecanoyl, n-C16:0) + hydrogenphosphate | cytosol | 3.1.3.27 | WP_000154044.1 or HMPREF9350_RS17555 | -
Phosphatidylserine syntase (n-C16:0) | CDP-1,2-dihexadecanoylglycerol + L-serine -> CMP + proton + phosphatidylserine (dihexadecanoyl, n-C16:0) | cytosol | 2.7.8.8 | HMPREF9350_RS18115 | -
Phosphatidylserine decarboxylase (n-C16:0) | proton + phosphatidylserine (dihexadecanoyl, n-C16:0) -> Carbon dioxide + phosphatidylethanolamine (dihexadecanoyl, n-C16:0) | cytosol | 4.1.1.65 | HMPREF9350_RS14760 | -
1-hexadecanoyl-sn-glycerol 3-phosphate O-acyltransferase (n-C16:0) | 1-hexadecanoyl-sn-glycerol 3-phosphate + Palmitoyl-ACP (n-C16:0ACP) -> acyl carrier protein + 1,2-dihexadecanoyl-sn-glycerol 3-phosphate | cytosol | 2.3.1.51 | HMPREF9350_RS21615 or WP_000965712.1 or WP_001162830.1 | -
Lysophospholipase L1 (2-acylglycerophosphotidate, n-C16:0) | 1-hexadecanoyl-sn-glycerol 3-phosphate + Water -> Glycerol 3-phosphate + proton + Hexadecanoate (n-C16:0) | cytosol | 3.1.1.5 | HMPREF9350_RS08345 or WP_000487654.1 | -
glycerol-3-phosphate acyltransferase (C16:1) | Glycerol 3-phosphate + cis-hexadec-9-enoyl-[acyl-carrier protein] (n-C16:1) -> 1-hexadec-9-enoyl-sn-glycerol 3-phosphate + acyl carrier protein | cytosol | 2.3.1.15 | (WP_001272796.1 or HMPREF9350_RS10860) or (HMPREF9350_RS21380 and HMPREF9350_RS06935) | -
1-hexadec-7-enoyl-sn-glycerol 3-phosphate O-acyltransferase (n-C16:1) | 1-hexadec-9-enoyl-sn-glycerol 3-phosphate + cis-hexadec-9-enoyl-[acyl-carrier protein] (n-C16:1) -> acyl carrier protein + 1,2-dihexadec-9-enoyl-sn-glycerol 3-phosphate | cytosol | 2.3.1.51 | HMPREF9350_RS21615 or WP_000965712.1 or WP_001162830.1 | -
CDP-diacylglycerol synthetase (n-C16:1) | CTP + proton + 1,2-dihexadec-9-enoyl-sn-glycerol 3-phosphate -> CDP-1,2-dihexadec-9-enoylglycerol + Diphosphate | cytosol | 2.7.7.41 | HMPREF9350_RS11735 or HMPREF9350_RS05850 or WP_000922446.1 | -
CDP-Diacylglycerol pyrophostatase (n-C16:1) | CDP-1,2-dihexadec-9-enoylglycerol + Water -> CMP + 2 proton + 1,2-dihexadec-9-enoyl-sn-glycerol 3-phosphate | cytosol | 3.6.1.26 | HMPREF9350_RS08750 | -
Phosphatidylglycerol synthase (n-C16:1) | CDP-1,2-dihexadec-9-enoylglycerol + Glycerol 3-phosphate -> CMP + proton + Phosphatidylglycerophosphate (dihexadec-9-enoyl, n-C16:1) | cytosol | 2.7.8.5 | WP_001160187.1 or HMPREF9350_RS23470 or HMPREF9350_RS05845 | -
phosphatidylglycerol phosphate phosphatase (n-C16:1) | Water + Phosphatidylglycerophosphate (dihexadec-9-enoyl, n-C16:1) -> Phosphatidylglycerol (dihexadec-9-enoyl, n-C16:1) + hydrogenphosphate | cytosol | 3.1.3.27 | HMPREF9350_RS17555 or WP_000154044.1 | -
Phosphatidylserine syntase (n-C16:1) | CDP-1,2-dihexadec-9-enoylglycerol + L-serine -> CMP + proton + phosphatidylserine (dihexadec-9-enoyl, n-C16:1) | cytosol | 2.7.8.8 | HMPREF9350_RS18115 | -
Phosphatidylserine decarboxylase (n-C16:1) | proton + phosphatidylserine (dihexadec-9-enoyl, n-C16:1) -> Carbon dioxide + phosphatidylethanolamine (dihexadec-9enoyl, n-C16:1) | cytosol | 4.1.1.65 | HMPREF9350_RS14760 | -
Lysophospholipase L1 (2-acylglycerophosphotidate, n-C16:1) | 1-hexadec-9-enoyl-sn-glycerol 3-phosphate + Water -> Glycerol 3-phosphate + proton + Hexadecenoate (n-C16:1) | cytosol | 3.1.1.5 | HMPREF9350_RS08345 or WP_000487654.1 | -
glycerol-3-phosphate acyltransferase (C18:0) | Glycerol 3-phosphate + Octadecanoyl-ACP (n-C18:0ACP) -> 1-octadecanoyl-sn-glycerol 3-phosphate + acyl carrier protein | cytosol | 2.3.1.15 | (WP_001272796.1 or HMPREF9350_RS10860) or (HMPREF9350_RS06935 and HMPREF9350_RS21380) | -
stearoyl-1-acylglycerol-3-phosphate O-acyltransferase | 1-octadecanoyl-sn-glycerol 3-phosphate + Stearoyl-CoA (n-C18:0CoA) -> Coenzyme A + 1,2-dioctadecanoyl-sn-glycerol 3-phosphate | cytosol | 2.3.1.51 | HMPREF9350_RS21615 or WP_000965712.1 or WP_001162830.1 | -
CDP-diacylglycerol synthetase (n-C18:0) | CTP + proton + 1,2-dioctadecanoyl-sn-glycerol 3-phosphate -> CDP-1,2-dioctadecanoylglycerol + Diphosphate | cytosol | 2.7.7.41 | WP_000922446.1 or HMPREF9350_RS05850 or HMPREF9350_RS11735 | -
CDP-Diacylglycerol pyrophostatase (n-C18:0) | CDP-1,2-dioctadecanoylglycerol + Water -> CMP + 2 proton + 1,2-dioctadecanoyl-sn-glycerol 3-phosphate | cytosol | 3.6.1.26 | HMPREF9350_RS08750 | -
Phosphatidylglycerol synthase (n-C18:0) | CDP-1,2-dioctadecanoylglycerol + Glycerol 3-phosphate -> CMP + proton + Phosphatidylglycerophosphate (dioctadecanoyl, n-C18:0) | cytosol | 2.7.8.5 | HMPREF9350_RS05845 or HMPREF9350_RS23470 or WP_001160187.1 | -
phosphatidylglycerol phosphate phosphatase (n-C18:0) | Water + Phosphatidylglycerophosphate (dioctadecanoyl, n-C18:0) -> Phosphatidylglycerol (dioctadecanoyl, n-C18:0) + hydrogenphosphate | cytosol | 3.1.3.27 | HMPREF9350_RS17555 or WP_000154044.1 | -
Phosphatidylserine syntase (n-C18:0) | CDP-1,2-dioctadecanoylglycerol + L-serine -> CMP + proton + phosphatidylserine (dioctadecanoyl, n-C18:0) | cytosol | 2.7.8.8 | HMPREF9350_RS18115 | -
Phosphatidylserine decarboxylase (n-C18:0) | proton + phosphatidylserine (dioctadecanoyl, n-C18:0) -> Carbon dioxide + phosphatidylethanolamine (dioctadecanoyl, n-C18:0) | cytosol | 4.1.1.65 | HMPREF9350_RS14760 | -
1-octadecanoyl-sn-glycerol 3-phosphate O-acyltransferase (n-C18:0) | 1-octadecanoyl-sn-glycerol 3-phosphate + Octadecanoyl-ACP (n-C18:0ACP) -> acyl carrier protein + 1,2-dioctadecanoyl-sn-glycerol 3-phosphate | cytosol | 2.3.1.51 | HMPREF9350_RS21615 or WP_000965712.1 or WP_001162830.1 | -
Lysophospholipase L1 (2-acylglycerophosphotidate, n-C18:0) | 1-octadecanoyl-sn-glycerol 3-phosphate + Water -> Glycerol 3-phosphate + proton + octadecanoate (n-C18:0) | cytosol | 3.1.1.5 | HMPREF9350_RS08345 or WP_000487654.1 | -
glycerol-3-phosphate acyltransferase (C18:1) | Glycerol 3-phosphate + cis-octadec-11-enoyl-[acyl-carrier protein] (n-C18:1) -> 1-octadec-11-enoyl-sn-glycerol 3-phosphate + acyl carrier protein | cytosol | 2.3.1.15 | (HMPREF9350_RS10860 or WP_001272796.1) or (HMPREF9350_RS21380 and HMPREF9350_RS06935) | -
1-octadec-7-enoyl-sn-glycerol 3-phosphate O-acyltransferase (n-C18:1) | 1-octadec-11-enoyl-sn-glycerol 3-phosphate + cis-octadec-11-enoyl-[acyl-carrier protein] (n-C18:1) -> acyl carrier protein + 1,2-dioctadec-11-enoyl-sn-glycerol 3-phosphate | cytosol | 2.3.1.51 | HMPREF9350_RS21615 or WP_000965712.1 or WP_001162830.1 | -
CDP-diacylglycerol synthetase (n-C18:1) | CTP + proton + 1,2-dioctadec-11-enoyl-sn-glycerol 3-phosphate -> CDP-1,2-dioctadec-11-enoylglycerol + Diphosphate | cytosol | 2.7.7.41 | WP_000922446.1 or HMPREF9350_RS11735 or HMPREF9350_RS05850 | -
CDP-Diacylglycerol pyrophostatase (n-C18:1) | CDP-1,2-dioctadec-11-enoylglycerol + Water -> CMP + 2 proton + 1,2-dioctadec-11-enoyl-sn-glycerol 3-phosphate | cytosol | 3.6.1.26 | HMPREF9350_RS08750 | -
Phosphatidylglycerol synthase (n-C18:1) | CDP-1,2-dioctadec-11-enoylglycerol + Glycerol 3-phosphate -> CMP + proton + Phosphatidylglycerophosphate (dioctadec-11-enoyl, n-C18:1) | cytosol | 2.7.8.5 | HMPREF9350_RS05845 or WP_001160187.1 or HMPREF9350_RS23470 | -
phosphatidylglycerol phosphate phosphatase (n-C18:1) | Water + Phosphatidylglycerophosphate (dioctadec-11-enoyl, n-C18:1) -> Phosphatidylglycerol (dioctadec-11-enoyl, n-C18:1) + hydrogenphosphate | cytosol | 3.1.3.27 | WP_000154044.1 or HMPREF9350_RS17555 | -
Phosphatidylserine syntase (n-C18:1) | CDP-1,2-dioctadec-11-enoylglycerol + L-serine -> CMP + proton + phosphatidylserine (dioctadec-11-enoyl, n-C18:1) | cytosol | 2.7.8.8 | HMPREF9350_RS18115 | -
Phosphatidylserine decarboxylase (n-C18:1) | proton + phosphatidylserine (dioctadec-11-enoyl, n-C18:1) -> Carbon dioxide + phosphatidylethanolamine (dioctadec-11-enoyl, n-C18:1) | cytosol | 4.1.1.65 | HMPREF9350_RS14760 | -
Lysophospholipase L1 (2-acylglycerophosphotidate, n-C18:1) | 1-octadec-11-enoyl-sn-glycerol 3-phosphate + Water -> Glycerol 3-phosphate + proton + octadecenoate (n-C18:1) | cytosol | 3.1.1.5 | HMPREF9350_RS08345 or WP_000487654.1 | -
anteisopentadecanoyl-glycerol-3-phosphate O-acyltransferase | fa4coa,Anteiso-C15:0 CoA Anteisopentadecanoyl-CoA + Glycerol 3-phosphate + proton -> 1-anteisopentadecanoyl-sn-glycerol 3-phosphate (12-methyl-tetradecanoyl, anteiso-C15) + Coenzyme A | cytosol | 2.3.1.15 | (WP_001272796.1 or HMPREF9350_RS10860) or (HMPREF9350_RS06935 and HMPREF9350_RS21380) | -
anteisopentadecanoyl-1-acylglycerol-3-phosphate O-acyltransferase | 1-anteisopentadecanoyl-sn-glycerol 3-phosphate (12-methyl-tetradecanoyl, anteiso-C15) + fa4coa,Anteiso-C15:0 CoA Anteisopentadecanoyl-CoA -> Coenzyme A + proton + 1,2-dianteisopentadecanoyl-sn-glycerol 3-phosphate (12-methyl-tetradecanoyl, anteiso-C15) | cytosol | 2.3.1.51 | WP_001162830.1 or WP_000965712.1 or HMPREF9350_RS21615 | -
anteisopentadecanoyl-phosphatidate cytidylyltransferase | CTP + proton + 1,2-dianteisopentadecanoyl-sn-glycerol 3-phosphate (12-methyl-tetradecanoyl, anteiso-C15) -> CDP-1,2-dianteisopentadecanoylglycerol (12-methyl-tetradecanoyl, anteiso-C15) + Diphosphate | cytosol | 2.7.7.41 | HMPREF9350_RS05850 or HMPREF9350_RS11735 or WP_000922446.1 | -
anteisopentadecanoyl-CDPdiacylglycerolsn-glycerol-3-phosphate 3-phosphatidyltransferase | CDP-1,2-dianteisopentadecanoylglycerol (12-methyl-tetradecanoyl, anteiso-C15) + Glycerol 3-phosphate -> CMP + proton + Phosphatidylglycerophosphate (12-methyl-tetradecanoyl, anteiso-C15) | cytosol | 2.7.8.5 | HMPREF9350_RS05845 or HMPREF9350_RS23470 or WP_001160187.1 | -
anteisopentadecanoyl-Phosphatidylglycerophosphate phosphohydrolase | Water + Phosphatidylglycerophosphate (12-methyl-tetradecanoyl, anteiso-C15) -> Phosphatidylglycerol (12-methyl-tetradecanoyl, anteiso-C15) + hydrogenphosphate | cytosol | 3.1.3.27 | HMPREF9350_RS17555 or WP_000154044.1 | -
anteisopentadecanoyl-CDPdiacylglycerol-serine O-phosphatidyltransferase | CDP-1,2-dianteisopentadecanoylglycerol (12-methyl-tetradecanoyl, anteiso-C15) + L-serine -> CMP + proton + Phosphatidylserine (12-methyl-tetradecanoyl, anteiso-C15) | cytosol | 2.7.8.8 | HMPREF9350_RS18115 | -
anteisopentadecanoyl-phosphatidylserine decarboxylase | proton + Phosphatidylserine (12-methyl-tetradecanoyl, anteiso-C15) -> Carbon dioxide + Phosphatidylethanolamine (12-methyl-tetradecanoyl, anteiso-C15) | cytosol | 4.1.1.65 | HMPREF9350_RS14760 | -
anteisoheptadecanoyl-glycerol-3-phosphate O-acyltransferase | fa12coa,Anteiso-C17:0 CoA Anteisoheptadecanoyl-CoA + Glycerol 3-phosphate -> 1-anteisoheptadecanoyl-sn-glycerol 3-phosphate (14-methyl-hexadecanoyl, anteiso-C17) + Coenzyme A | cytosol | 2.3.1.15 | (WP_001272796.1 or HMPREF9350_RS10860) or (HMPREF9350_RS06935 and HMPREF9350_RS21380) | -
anteisoheptadecanoyl-1-acylglycerol-3-phosphate O-acyltransferase | 1-anteisoheptadecanoyl-sn-glycerol 3-phosphate (14-methyl-hexadecanoyl, anteiso-C17) + fa12coa,Anteiso-C17:0 CoA Anteisoheptadecanoyl-CoA -> Coenzyme A + 1,2-dianteisoheptadecanoyl-sn-glycerol 3-phosphate (14-methyl-hexadecanoyl, anteiso-C17) | cytosol | 2.3.1.51 | WP_001162830.1 or WP_000965712.1 or HMPREF9350_RS21615 | -
anteisoheptadecanoyl-phosphatidate cytidylyltransferase | CTP + proton + 1,2-dianteisoheptadecanoyl-sn-glycerol 3-phosphate (14-methyl-hexadecanoyl, anteiso-C17) -> CDP-1,2-dianteisoheptadecanoylglycerol (14-methyl-hexadecanoyl, anteiso-C17) + Diphosphate | cytosol | 2.7.7.41 | WP_000922446.1 or HMPREF9350_RS11735 or HMPREF9350_RS05850 | -
anteisoheptadecanoyl-CDPdiacylglycerolsn-glycerol-3-phosphate 3-phosphatidyltransferase | CDP-1,2-dianteisoheptadecanoylglycerol (14-methyl-hexadecanoyl, anteiso-C17) + Glycerol 3-phosphate -> CMP + proton + Phosphatidylglycerophosphate (14-methyl-hexadecanoyl, anteiso-C17) | cytosol | 2.7.8.5 | HMPREF9350_RS05845 or HMPREF9350_RS23470 or WP_001160187.1 | -
anteisoheptadecanoyl-Phosphatidylglycerophosphate phosphohydrolase | Water + Phosphatidylglycerophosphate (14-methyl-hexadecanoyl, anteiso-C17) -> Phosphatidylglycerol (14-methyl-hexadecanoyl, anteiso-C17) + hydrogenphosphate | cytosol | 3.1.3.27 | WP_000154044.1 or HMPREF9350_RS17555 | -
anteisoheptadecanoyl-CDPdiacylglycerol-serine O-phosphatidyltransferase | CDP-1,2-dianteisoheptadecanoylglycerol (14-methyl-hexadecanoyl, anteiso-C17) + L-serine -> CMP + proton + Phosphatidylserine (14-methyl-hexadecanoyl, anteiso-C17) | cytosol | 2.7.8.8 | HMPREF9350_RS18115 | -
anteisoheptadecanoyl-phosphatidylserine decarboxylase | proton + Phosphatidylserine (14-methyl-hexadecanoyl, anteiso-C17) -> Carbon dioxide + Phosphatidylethanolamine (14-methyl-hexadecanoyl, anteiso-C17) | cytosol | 4.1.1.65 | HMPREF9350_RS14760 | -

Subsystem: Glycerophospholipid metabolism